SRR9222239.asm1 (Gibbons-Lab/2021_microbiome_course_data): Butanoate metabolism
Organism: an organism or community that the file does not name
14 reactions and 14 genes.
The model file names no subsystems; reactions are grouped by the subsystem or pathway that their identifiers have in BiGG, VMH, KEGG or MetaCyc, so a group may be only a fragment of its pathway.

1. Alcohol dehydrogenase (butanol) NADP depnedent (ALCD4y), EC 1.1.1.-, 1.1.1.1, 1.1.1.188, 1.1.1.2, 1.1.1.21
   Butanol + NADP+ => Butanal + H+ + NADPH  (cytosol)
   Genes: k141_99_3

2. Butanol synthase (BTS), EC 1.1.1.-
   Butanal + H+ + NADH <=> 1-Butanol + NAD+  (cytosol)
   Genes: k141_27_30 or k141_94_27 or k141_96_14 or k141_99_3

3. Butanol synthase (NADPH) (BTS_nadph), EC 1.1.1.-, 1.1.1.1, 1.1.1.188, 1.1.1.2, 1.1.1.21
   Butanal + H+ + NADPH => 1-Butanol + NADP+  (cytosol)
   Genes: k141_99_3

4. 3-HYDROXYBUTYRATE-DEHYDROGENASE-RXN (BDH), EC 1.1.1.30
   (R)-3-Hydroxybutanoate + NAD+ <=> Acetoacetate + H+ + NADH  (cytosol)
   Genes: k141_94_27

5. BNOCA
   Butanoyl-CoA + H+ + NADPH => Butanal + CoA + NADP+  (cytosol)
   Genes: k141_99_3

6. Butyryl-coA reductase (NADH) (BTCOARx), EC 1.2.1.10, 1.2.1.57, 1.2.1.87
   Butanoyl-CoA + H+ + NADH => Butanal + CoA + NAD+  (cytosol)
   Genes: k141_99_3

7. Butyrate kinase (BUTKr), EC 2.7.2.7
   ATP + Butyrate (n-C4:0) <=> ADP + Butanoyl phosphate  (cytosol)

8. Phosphate butyryltransferase (PBUTT), EC 2.3.1.19
   Butanoyl-CoA + Phosphate <=> Butanoyl phosphate + CoA  (cytosol)
   Genes: k141_15_53

9. HCO3 equilibration reaction (HCO3E), EC 4.2.1.1
   CO2 + H2O <=> H+ + Bicarbonate  (cytosol)
   Genes: k141_22_5 or k141_32_19 or k141_61_47 (can also be spontaneous)

10. HMGL_2
   Hydroxymethylglutaryl CoA => Acetoacetate + Acetyl-CoA  (cytosol)
   Genes: k141_39_9

11. AAAN
   Acetaldehyde + Acetyl-CoA + H+ + NADH <=> S-acetoin + CoA + NAD+  (cytosol)
   Genes: k141_139_40 and k141_139_41 and k141_139_42 and k141_139_43

12. Acetoin dehydrogenase (ACTD), EC 1.1.1.303
   R Acetoin + NAD+ => Diacetyl + H+ + NADH  (cytosol)
   Genes: k141_94_27

13. ACTD_1
   Diacetyl + NADH + H+ => R Acetoin + NAD+  (cytosol)
   Genes: k141_39_15

14. SAOR
   Diacetyl + NADH + H+ => S-acetoin + NAD+  (cytosol)
   Genes: k141_39_15